BiGG (Jingyi-Cai/OptME): Xenobiotic tolerance
Organism: an organism or community that the file does not name
11 reactions.
The model file names no subsystems; reactions are grouped by the subsystem or pathway that their identifiers have in BiGG, VMH, KEGG or MetaCyc, so a group may be only a fragment of its pathway.

- H+ + 2 NADPH + 2 4 6 Trinitrotoluene -> 4 Hydroxylamino 2 6 dinitrotoluene + H2O + 2 NADP+ in the cytosol. TNT nitroreductase 4 Hydroxylamino 2 6 dinitrotoluene, no gene assigned.
- 4 Hydroxylamino 2 6 dinitrotoluene + 2 4 6 trinitrotoluene Meisenheimer dihydride complex -> N N bis 3 5 dinitrotolyl amine + H2O + Nitrite in the cytosol. 2 4 6 dinitrotoluene meisenheimer dihydrideTNT derived hydroxylamines condensation, no gene assigned.
- N N bis 3 5 dinitrotolyl amine [cytosol] + H+ [compartment p] -> N N bis 3 5 dinitrotolyl amine [extracellular space] + H+ [cytosol]. N N bis 3 5 dinitrotolyl  amine extrusion pump, no gene assigned.
- H+ + 2 NADPH + 2 4 6 Trinitrotoluene -> 2 Hydroxylamino 4 6 dinitrotoluene + H2O + 2 NADP+ in the cytosol. TNT nitroreductase 2 Hydroxylamino 4 6 dinitrotoluene, no gene assigned.
- 2 Hydroxylamino 4 6 dinitrotoluene + 2 4 6 trinitrotoluene Meisenheimer dihydride complex -> N 2 methyl 3 5 dinitrophenyl 4 methyl 3 5 dinitroaniline + H2O + Nitrite in the cytosol. 2 4 6 dinitrotoluene meisenheimer dihydrideTNT derived hydroxylamines condensation, no gene assigned.
- N 2 methyl 3 5 dinitrophenyl 4 methyl 3 5 dinitroaniline [cytosol] + H+ [compartment p] -> N 2 methyl 3 5 dinitrophenyl 4 methyl 3 5 dinitroaniline [extracellular space] + H+ [cytosol]. N  2 methyl 3 5 dinitrophenyl  4 methyl 3 5 dinitroaniline extrusion pump, no gene assigned.
- H+ + 2 NADH + 2 4 6 Trinitrotoluene -> 2 Hydroxylamino 4 6 dinitrotoluene + H2O + 2 NAD+ in the cytosol. TNT nitroreductase 2 Hydroxylamino 4 6 dinitrotoluene, no gene assigned.
- H+ + NADPH + 2 2 4 6 Trinitrotoluene -> NADP+ + 2 2 4 6 Trinitrotoluene Meisenheimer monohydride complex in the cytosol. TNT nitroreductase Meisenheimer monohydride complex forming, no gene assigned.
- H+ + NADPH + 2 2 4 6 Trinitrotoluene Meisenheimer monohydride complex -> NADP+ + 2 2 4 6 trinitrotoluene Meisenheimer dihydride complex in the cytosol. TNT nitroreductase Meisenheimer dihydride complex forming, no gene assigned.
- H+ + 2 NADH + 2 4 6 Trinitrotoluene -> 4 Hydroxylamino 2 6 dinitrotoluene + H2O + 2 NAD+ in the cytosol. TNT nitroreductase 4 Hydroxylamino 2 6 dinitrotoluene, no gene assigned.
- H+ [compartment p] + 2 4 6 Trinitrotoluene [cytosol] -> H+ [cytosol] + 2 4 6 Trinitrotoluene [extracellular space]. 2 4 6 trinitrotoluene extrusion pump, no gene assigned.